Path2Models BMID000000142666: Terpenoid backbone biosynthesis
Organism: Helicobacter pylori HUP-B14
16 reactions and 11 genes.
The model assigns no subsystems; reactions are grouped by the KEGG pathway of their KEGG reaction, so a group may be only a fragment of its pathway. Arrows are two-way because the pipeline did not curate directions.

- CoA + acetoacetyl-CoA(4-) <-> 2 acetyl-CoA(4-) in the intracellular. Acetyl-CoA:acetyl-CoA C-acetyltransferase (EC 2.3.1.16, 2.3.1.9), encoded by HPB14_03240.
- H(+) + pyruvate + D-glyceraldehyde 3-phosphate <-> CO(2) + 1-deoxy-D-xylulose 5-phosphate(2-) in the intracellular. 1-Deoxy-D-xylulose-5-phosphate pyruvate-lyase (carboxylating) (EC 2.2.1.7), encoded by HPB14_01700.
- H(+) + NADPH + 1-deoxy-D-xylulose 5-phosphate(2-) <-> 2-C-methyl-D-erythritol 4-phosphate(2-) + NADP(+) in the intracellular. 1-Deoxy-D-xylulose-5-phosphate isomeroreductase (EC 1.1.1.267), encoded by HPB14_01050.
- H(+) + diphosphate(3-) + 4-CDP-2-C-methyl-D-erythritol(2-) <-> H(+) + 2-C-methyl-D-erythritol 4-phosphate(2-) + CTP(3-) in the intracellular. CTP: 2-C-Methyl-D-erythritol 4-phosphate cytidylyltransferase (EC 2.7.7.60), encoded by HPB14_02085.
- Dimethylallyl diphosphate + H2O + NADP(+) <-> H(+) + NADPH + 1-hydroxy-2-methyl-2-(E)-butenyl 4-diphosphate in the intracellular. dimethyallyl diphosphate:NADP+ oxidoreductase (EC 1.17.1.2), encoded by HPB14_04905.
- H(+) + 2-C-methyl-D-erythritol 2,4-cyclic diphosphate(2-) + 2 reduced ferredoxin <-> 2 oxidized ferredoxin + H2O + 1-hydroxy-2-methyl-2-(E)-butenyl 4-diphosphate in the intracellular. (E)-4-hydroxy-3-methylbut-2-en-1-yl-diphosphate:oxidized ferredoxin oxidoreductase (hydrating) (EC 1.17.7.1), encoded by HPB14_03545.
- Dimethylallyl diphosphate + H2O + NAD(+) <-> H(+) + NADH(2-) + 1-hydroxy-2-methyl-2-(E)-butenyl 4-diphosphate in the intracellular. R08210 (EC 1.17.1.2), encoded by HPB14_04905.
- H2O + NADP(+) + Isopentenyl diphosphate <-> H(+) + NADPH + 1-hydroxy-2-methyl-2-(E)-butenyl 4-diphosphate in the intracellular. isopentenyl-diphosphate:NAD(P)+ oxidoreductase (EC 1.17.1.2), encoded by HPB14_04905.
- H2O + NAD(+) + Isopentenyl diphosphate <-> H(+) + NADH(2-) + 1-hydroxy-2-methyl-2-(E)-butenyl 4-diphosphate in the intracellular. isopentenyl-diphosphate:NAD+ oxidoreductase (EC 1.17.1.2), encoded by HPB14_04905.
- H(+) + 4-CDP-2-C-methyl-D-erythritol 2-phosphate + ADP <-> 4-CDP-2-C-methyl-D-erythritol(2-) + ATP in the intracellular. ATP:4-(Cytidine 5'-diphospho)-2-C-methyl-D-erythritol 2-phosphotransferase (EC 2.7.1.148), encoded by HPB14_06920.
- 4-CDP-2-C-methyl-D-erythritol 2-phosphate <-> 2-C-methyl-D-erythritol 2,4-cyclic diphosphate(2-) + CMP in the intracellular. 2-Phospho-4-(cytidine 5'-diphospho)-2-C-methyl-D-erythritol CMP-lyase (cyclizing) (EC 4.6.1.12), encoded by HPB14_02085.
- Dimethylallyl diphosphate + Isopentenyl diphosphate <-> Geranyl diphosphate + diphosphate(3-) in the intracellular. GPPSYN-RXN (EC 2.5.1.1, 2.5.1.10, 2.5.1.29), encoded by HPB14_04520.
- Geranyl diphosphate + Isopentenyl diphosphate <-> diphosphate(3-) + Farnesyl diphosphate in the intracellular. Geranyl-diphosphate:isopentenyl-diphosphate geranyltrans-transferase (EC 2.5.1.1, 2.5.1.10, 2.5.1.29), encoded by HPB14_04520.
- Farnesyl diphosphate + 8 Isopentenyl diphosphate <-> 8 diphosphate(3-) + Undecaprenyl diphosphate in the intracellular. (2E,6E)-farnesyl-diphosphate:isopentenyl-diphosphate cistransferase (adding 8 isopentenyl units) (EC 2.5.1.31), encoded by HPB14_05780.
- Farnesyl diphosphate + 5 Isopentenyl diphosphate <-> 5 diphosphate(3-) + all-trans-Octaprenyl diphosphate in the intracellular. (2E,6E)-farnesyl-diphosphate:isopentenyl-diphosphate farnesyltranstransferase (adding 5 isopentenyl units) (EC 2.5.1.90), encoded by HPB14_01185.
- H2O + S-Farnesyl protein <-> a peptide + Protein C-terminal S-farnesyl-L-cysteine in the intracellular. CAAX protease (EC 3.4.22.-, 3.4.24.84), encoded by HPB14_05000.

Genes: HPB14_03240, HPB14_01700, HPB14_01050, HPB14_02085, HPB14_06920, HPB14_03545, HPB14_04905, HPB14_04520, HPB14_05780, HPB14_01185, HPB14_05000